L-isoleucine biosynthesis II in an organism or community that the file does not name
Subsystem of bsubtilis (hollowjellyfish0405/GEM-Analysis-gapseq-AlphaGEM-Zebrafish), a genome-scale metabolic model of an organism or community that the file does not name. It holds 16 reactions and 15 genes.

1. L-Leucine:2-oxoglutarate aminotransferase (rxn00806_c0), EC 2.6.1.42
   2-Oxoglutarate + L-Leucine ⇌ L-Glutamate + 4MOP  (cytosol)
   Genes: sp_O31461_O31461 or sp_P39576_P39576

2. L-Valine:2-oxoglutarate aminotransferase (rxn00903_c0), EC 2.6.1.42
   2-Oxoglutarate + L-Valine ⇌ L-Glutamate + 3-Methyl-2-oxobutanoate  (cytosol)
   Genes: sp_O31461_O31461 or sp_P39576_P39576

3. L-Isoleucine:2-oxoglutarate aminotransferase (rxn01575_c0), EC 2.6.1.42
   2-Oxoglutarate + L-Isoleucine ⇌ L-Glutamate + 3MOP  (cytosol)
   Genes: sp_O31461_O31461 or sp_P39576_P39576

4. 2,3-Dihydroxy-3-methylbutanoate hydro-lyase (rxn00898_c0), EC 4.2.1.9
   2,3-Dihydroxy-isovalerate → H2O + 3-Methyl-2-oxobutanoate  (cytosol)
   Genes: sp_P51785_P51785

5. (R)-2-Methylmalate hydro-lyase (rxn02749_c0), EC 4.2.1.35
   D-Citramalate ⇌ H2O + Citraconate  (cytosol)
   Genes: sp_P09339_P09339 and sp_P80858_P80858 and sp_P94568_P94568

6. (R)-2,3-Dihydroxy-3-methylbutanoate hydro-lyase (rxn15467_c0), EC 4.2.1.9
   (2R)-2,3-dihydroxy-3-methylbutanoate → H2O + 3-Methyl-2-oxobutanoate  (cytosol)
   Genes: sp_P51785_P51785

7. pyruvate:pyruvate acetaldehydetransferase (decarboxylating) (rxn00003_c0), EC 2.2.1.6, 4.1.3.18
   H+ + 2 Pyruvate → CO2 + ALCTT  (cytosol)
   Genes: (sp_P37251_P37251 or sp_P96591_P96591 or sp_Q04789_Q04789) and sp_P37252_P37252

8. 2-Acetolactate pyruvate-lyase (carboxylating) (rxn02185_c0), EC 2.2.1.6, 4.1.3.18
   ALCTT + TPP ⇌ Pyruvate + 2-Hydroxyethyl-ThPP  (cytosol)
   Genes: (sp_P37251_P37251 or sp_P96591_P96591 or sp_Q04789_Q04789) and sp_P37252_P37252

9. pyruvate:thiamin diphosphate acetaldehydetransferase (decarboxylating) (rxn00011_c0), EC 1.2.4.1
   H+ + Pyruvate + TPP → CO2 + 2-Hydroxyethyl-ThPP  (cytosol)
   Genes: (sp_O31404_O31404 or sp_P37251_P37251 or sp_P96591_P96591 or sp_Q04789_Q04789) and (sp_O34591_O34591 or sp_P21882_P21882 or sp_P37252_P37252 or sp_P37941_P37941)

10. (S)-2-Aceto-2-hydroxybutanoate pyruvate-lyase (carboxylating) (rxn03194_c0), EC 2.2.1.6, 4.1.3.18
   2-Hydroxyethyl-ThPP + 2-Oxobutyrate ⇌ TPP + 2-Aceto-2-hydroxybutanoate  (cytosol)
   Genes: (sp_P37251_P37251 or sp_P96591_P96591 or sp_Q04789_Q04789) and sp_P37252_P37252

11. (S)-2-Acetolactate pyruvate-lyase (carboxylating) (rxn15491_c0), EC 2.2.1.6, 4.1.3.18
   TPP + (2S)-2-hydroxy-2-methyl-3-oxobutanoate ⇌ Pyruvate + 2-Hydroxyethyl-ThPP  (cytosol)
   Genes: (sp_P37251_P37251 or sp_P96591_P96591 or sp_Q04789_Q04789) and sp_P37252_P37252

12. pyruvate:2-oxobutanoate acetaldehydetransferase (decarboxylating) (rxn08043_c0), EC 2.2.1.6, 4.1.3.18
   H+ + Pyruvate + 2-Oxobutyrate → CO2 + 2-Aceto-2-hydroxybutanoate  (cytosol)
   Genes: (sp_P37251_P37251 or sp_P96591_P96591 or sp_Q04789_Q04789) and sp_P37252_P37252

13. ketol-acid reductoisomerase (2-Acetolactate) (rxn08764_c0), EC 1.1.1.86, 1.1.1.89
   H+ + NADPH + 2-Aceto-2-hydroxybutanoate ⇌ NADP + 2,3-Dihydroxy-3-methylvalerate  (cytosol)
   Genes: sp_P37253_P37253

14. (R)-2,3-Dihydroxy-3-methylpentanoate hydro-lyase (rxn03437_c0), EC 4.2.1.9
   2,3-Dihydroxy-3-methylvalerate → H2O + 3MOP  (cytosol)
   Genes: sp_P51785_P51785

15. dihydroxy-acid dehydratase (2,3-dihydroxy-3-methylpentanoate) (rxn09889_c0), EC 4.2.1.9
   2,3-Dihydroxy-3-methylvalerate → H2O + (R)-2-Oxo-3-methylpentanoate  (cytosol)
   Genes: sp_P51785_P51785

16. pyruvate:pyruvate acetaldehydetransferase (decarboxylating) (rxn15021_c0), EC 2.2.1.6, 4.1.3.18
   H+ + 2 Pyruvate → CO2 + (2S)-2-hydroxy-2-methyl-3-oxobutanoate  (cytosol)
   Genes: (sp_P37251_P37251 or sp_P96591_P96591 or sp_Q04789_Q04789) and sp_P37252_P37252

Genes: sp_P37251_P37251, sp_P96591_P96591, sp_Q04789_Q04789, sp_P37252_P37252, sp_O31404_O31404, sp_O34591_O34591, sp_P21882_P21882, sp_P37941_P37941, sp_O31461_O31461, sp_P39576_P39576, sp_P51785_P51785, sp_P09339_P09339, sp_P80858_P80858, sp_P94568_P94568, sp_P37253_P37253